A KEGG organism pathway
Organism: Chryseobacterium sp. POL2 (Prokaryotes > Bacteria > Bacteroidota > Chryseobacterium)
Projected from a reference pathway through KEGG orthologs, so not all of it need apply to this organism.
Only part of this genome's gene assignments is listed here.

Reaction sequence 1 (genes listed for only part of it)
Step 1: 2-Oxoglutarate + Enzyme N6-(lipoyl)lysine => [Dihydrolipoyllysine-residue succinyltransferase] S-succinyldihydrolipoyllysine. Reaction R00621 then R03316 or R01700.
Step 2: [Dihydrolipoyllysine-residue succinyltransferase] S-succinyldihydrolipoyllysine <=> Succinyl-CoA + Enzyme N6-(dihydrolipoyl)lysine. Succinyl-CoA + Enzyme N6-(dihydrolipoyl)lysine <=> CoA + [Dihydrolipoyllysine-residue succinyltransferase] S-succinyldihydrolipoyllysine (R02570, EC 2.3.1.61). Catalysed by 2-oxoglutarate dehydrogenase E2 component (dihydrolipoamide succinyltransferase): G6R40_00860, odhB (G6R40_14175).
Step 3: Enzyme N6-(dihydrolipoyl)lysine <=> Enzyme N6-(lipoyl)lysine. Enzyme N6-(dihydrolipoyl)lysine + NAD+ <=> Enzyme N6-(lipoyl)lysine + NADH + H+ (R07618, EC 1.8.1.4). Catalysed by dihydrolipoyl dehydrogenase: lpdA (G6R40_00940), lpdA (G6R40_01615).
Step 4: Succinyl-CoA <=> Succinate. ATP + Succinate + CoA <=> ADP + Orthophosphate + Succinyl-CoA (R00405, EC 6.2.1.5). Catalysed by succinyl-CoA synthetase alpha subunit: sucD (G6R40_14875); succinyl-CoA synthetase beta subunit: sucC (G6R40_12520).
Step 5: Succinate <=> Fumarate. Reaction R02164.
Step 6: Fumarate <=> (S)-Malate. (S)-Malate <=> Fumarate + H2O (R01082, EC 4.2.1.2). Catalysed by fumarate hydratase, class II: fumC (G6R40_10580).
Step 7: (S)-Malate => Oxaloacetate. (S)-Malate + Quinone <=> Oxaloacetate + Hydroquinone (R00361, EC 1.1.5.4). Catalysed by malate dehydrogenase (quinone): mqo (G6R40_12755).

Reaction sequence 2 (genes listed for only part of it)
Step 1: Oxaloacetate + Acetyl-CoA <=> Citrate. Reaction R00351.
Step 2: Citrate <=> Isocitrate. Citrate <=> cis-Aconitate + H2O (R01325, EC 4.2.1.3). Catalysed by aconitate hydratase 2 / 2-methylisocitrate dehydratase: G6R40_11750. Then: Isocitrate <=> cis-Aconitate + H2O (R01900, EC 4.2.1.3). Catalysed by aconitate hydratase 2 / 2-methylisocitrate dehydratase: G6R40_11750. Alternatively: Citrate <=> Isocitrate (R01324, EC 4.2.1.3). Catalysed by aconitate hydratase 2 / 2-methylisocitrate dehydratase: G6R40_11750.
Step 3: Isocitrate => 2-Oxoglutarate. Reaction R01899 then R00268 or R00267 or R00709.

Further reactions
* Pyruvate + Thiamin diphosphate => 2-(alpha-Hydroxyethyl)thiamine diphosphate. Pyruvate + Thiamin diphosphate <=> 2-(alpha-Hydroxyethyl)thiamine diphosphate + CO2 (R00014, EC 1.2.4.1). Catalysed by pyruvate dehydrogenase E1 component subunit alpha: pdhA (G6R40_01270).
* 2-(alpha-Hydroxyethyl)thiamine diphosphate + Enzyme N6-(lipoyl)lysine <=> [Dihydrolipoyllysine-residue acetyltransferase] S-acetyldihydrolipoyllysine + Thiamin diphosphate (R03270, EC 1.2.4.1). Catalysed by pyruvate dehydrogenase E1 component subunit alpha: pdhA.
* Oxaloacetate => Phosphoenolpyruvate. ATP + Oxaloacetate <=> ADP + Phosphoenolpyruvate + CO2 (R00341, EC 4.1.1.49). Catalysed by phosphoenolpyruvate carboxykinase (ATP): pckA (G6R40_11210).

Name of this pathway: Citrate cycle (TCA cycle) - Chryseobacterium sp. POL2
KEGG pathway chrp00020
Class: Metabolism > Carbohydrate metabolism

Modules complete in this genome
* Citrate cycle, first carbon oxidation, oxaloacetate => 2-oxoglutarate (M00010)
* Citrate cycle, second carbon oxidation, 2-oxoglutarate => oxaloacetate (M00011)
* Gluconeogenesis, oxaloacetate => fructose-6P (M00003)
